EMBL GEMs Beduini massiliensis GM1: Transport, Inner Membrane
Organism: Beduini massiliensis GM1
54 reactions and 21 genes.
The model file names no subsystems; reactions are grouped by the subsystem or pathway that their identifiers have in BiGG, VMH, KEGG or MetaCyc, so a group may be only a fragment of its pathway.

1. 2-Acyl-sn-glycero-3-phosphatidate (n-C12:0) transporter via facilitated diffusion (periplasm)
   2-dodecanoyl-sn-glycerol 3-phosphate [periplasm] → 2-dodecanoyl-sn-glycerol 3-phosphate [cytosol]

2. 2-Acyl-sn-glycero-3-phosphatidate (n-C14:0) transporter via facilitated diffusion (periplasm)
   2-tetradecanoyl-sn-glycerol 3-phosphate [periplasm] → 2-tetradecanoyl-sn-glycerol 3-phosphate [cytosol]

3. 2-Acyl-sn-glycero-3-phosphatidate (n-C16:0) transporter via facilitated diffusion (periplasm)
   2-hexadecanoyl-sn-glycerol 3-phosphate [periplasm] → 2-hexadecanoyl-sn-glycerol 3-phosphate [cytosol]

4. 2-Acyl-sn-glycero-3-phosphatidate (n-C18:0) transporter via facilitated diffusion (periplasm)
   2-octadecanoyl-sn-glycerol 3-phosphate [periplasm] → 2-octadecanoyl-sn-glycerol 3-phosphate [cytosol]

5. 2-Acyl-sn-glycero-3-phosphoethanolamine (n-C12:0) transporter via facilitated diffusion (periplasm)
   2-Acyl-sn-glycero-3-phosphoethanolamine (n-C12:0) [periplasm] → 2-Acyl-sn-glycero-3-phosphoethanolamine (n-C12:0) [cytosol]

6. 2-Acyl-sn-glycero-3-phosphoethanolamine (n-C14:0) transporter via facilitated diffusion (periplasm)
   2-Acyl-sn-glycero-3-phosphoethanolamine (n-C14:0) [periplasm] → 2-Acyl-sn-glycero-3-phosphoethanolamine (n-C14:0) [cytosol]

7. 2-Acyl-sn-glycero-3-phosphoethanolamine (n-C14:1) transporter via facilitated diffusion (periplasm)
   2-Acyl-sn-glycero-3-phosphoethanolamine (n-C14:1) [periplasm] → 2-Acyl-sn-glycero-3-phosphoethanolamine (n-C14:1) [cytosol]

8. 2-Acyl-sn-glycero-3-phosphoethanolamine (n-C16:0) transporter via facilitated diffusion (periplasm)
   2-Acyl-sn-glycero-3-phosphoethanolamine (n-C16:0) [periplasm] → 2-Acyl-sn-glycero-3-phosphoethanolamine (n-C16:0) [cytosol]

9. 2-Acyl-sn-glycero-3-phosphoethanolamine (n-C16:1) transporter via facilitated diffusion (periplasm)
   2-Acyl-sn-glycero-3-phosphoethanolamine (n-C16:1) [periplasm] → 2-Acyl-sn-glycero-3-phosphoethanolamine (n-C16:1) [cytosol]

10. 2-Acyl-sn-glycero-3-phosphoethanolamine (n-C18:0) transporter via facilitated diffusion (periplasm)
   2-Acyl-sn-glycero-3-phosphoethanolamine (n-C18:0) [periplasm] → 2-Acyl-sn-glycero-3-phosphoethanolamine (n-C18:0) [cytosol]

11. 2-Acyl-sn-glycero-3-phosphoethanolamine (n-C18:1) transporter via facilitated diffusion (periplasm)
   2-Acyl-sn-glycero-3-phosphoethanolamine (n-C18:1) [periplasm] → 2-Acyl-sn-glycero-3-phosphoethanolamine (n-C18:1) [cytosol]

12. 2-Acyl-sn-glycero-3-phosphoglycerol (n-C12:0) transporter via facilitated diffusion (periplasm)
   2-Acyl-sn-glycero-3-phosphoglycerol (n-C12:0) [periplasm] → 2-Acyl-sn-glycero-3-phosphoglycerol (n-C12:0) [cytosol]

13. 2-Acyl-sn-glycero-3-phosphoglycerol (n-C16:0) transporter via facilitated diffusion (periplasm)
   2-Acyl-sn-glycero-3-phosphoglycerol (n-C16:0) [periplasm] → 2-Acyl-sn-glycero-3-phosphoglycerol (n-C16:0) [cytosol]

14. 2-Acyl-sn-glycero-3-phosphoglycerol (n-C16:1) transporter via facilitated diffusion (periplasm)
   2-Acyl-sn-glycero-3-phosphoglycerol (n-C16:1) [periplasm] → 2-Acyl-sn-glycero-3-phosphoglycerol (n-C16:1) [cytosol]

15. 2-Acyl-sn-glycero-3-phosphoglycerol (n-C18:1) transporter via facilitated diffusion (periplasm)
   2-Acyl-sn-glycero-3-phosphoglycerol (n-C18:1) [periplasm] → 2-Acyl-sn-glycero-3-phosphoglycerol (n-C18:1) [cytosol]

16. 3OXOADPt LPAREN pp RPAREN
   H+ [periplasm] + 3-Oxoadipate [periplasm] ⇌ H+ [cytosol] + 3-Oxoadipate [cytosol]

17. 4 hydroxyphenylacetate transport in via proton symport periplasm
   H+ [periplasm] + 4-Hydroxyphenylacetate [periplasm] → H+ [cytosol] + 4-Hydroxyphenylacetate [cytosol]
   Genes: WP_041140031.1

18. N-acetylmuramate transport via PEP:Pyr PTS (periplasm)
   Phosphoenolpyruvate [cytosol] + N-Acetylmuramate [periplasm] → N-acetylmuramate 6-phosphate [cytosol] + Pyruvate [cytosol]

19. L-asparagine reversible transport via proton symport (periplasm)
   L-Asparagine [periplasm] + H+ [periplasm] ⇌ L-Asparagine [cytosol] + H+ [cytosol]

20. L-aspartate transport in via proton symport (periplasm)
   L-Aspartate [periplasm] + H+ [periplasm] → L-Aspartate [cytosol] + H+ [cytosol]
   Genes: WP_041138175.1

21. Calcium transport via ABC system (periplasm), EC 3.6.3.8
   ATP [cytosol] + H2O [cytosol] + Calcium [periplasm] → ADP [cytosol] + Calcium [cytosol] + H+ [cytosol] + Phosphate [cytosol]
   Genes: WP_041140106.1

22. Cellobiose transport via PEPPyr PTS
   Phosphoenolpyruvate [cytosol] + Cellobiose [extracellular space] → Pyruvate [cytosol] + 6pgg c [cytosol]
   Genes: (WP_041139071.1 and WP_041140210.1 and WP_041140373.1) or (WP_041138803.1 and WP_041139071.1 and WP_041139996.1 and WP_041140112.1 and WP_041140373.1)

23. L-Cysteinylglycine (Cys-Gly) transport via ABC system (periplasm)
   ATP [cytosol] + H2O [cytosol] + Cys-Gly [periplasm] → ADP [cytosol] + Cys-Gly [cytosol] + H+ [cytosol] + Phosphate [cytosol]

24. D-arabinose transport via proton antiport (periplasm)
   H+ [periplasm] + D Arabinose [cytosol] → H+ [cytosol] + D Arabinose [periplasm]
   Genes: WP_041140404.1

25. Enterochelin transport2 via ABC system periplasm
   ATP [cytosol] + Enterochelin [cytosol] + H2O [cytosol] → ADP [cytosol] + H+ [cytosol] + Phosphate [cytosol] + Enterochelin [periplasm]
   Genes: WP_041139307.1

26. L-glutamate transport via proton symport, reversible (periplasm)
   L-Glutamate [periplasm] + H+ [periplasm] ⇌ L-Glutamate [cytosol] + H+ [cytosol]
   Genes: WP_041138175.1

27. Glycerol transport via channel (periplasm)
   Glycerol [cytosol] ⇌ Glycerol [periplasm]
   Genes: none (spontaneous)

28. Glutathione export via ABC system (cytoplasm to periplasm)
   ATP [cytosol] + Reduced glutathione [cytosol] + H2O [cytosol] → ADP [cytosol] + H+ [cytosol] + Phosphate [cytosol] + Reduced glutathione [periplasm]
   Genes: WP_041138590.1

29. H2O transport via diffusion (periplasm)
   H2O [periplasm] ⇌ H2O [cytosol]
   Genes: none (spontaneous)

30. Hydrogen transport diffusion (periplasm)
   H2 [periplasm] ⇌ H2 [cytosol]
   Genes: none (spontaneous)

31. L-alanyl-L-glutamate transport in via proton symport (periplasm)
   L-alanine-L-glutamate [periplasm] + H+ [periplasm] → L-alanine-L-glutamate [cytosol] + H+ [cytosol]

32. Phosphatidate transport via ABC system (n-C12:0, periplasm)
   ATP [cytosol] + H2O [cytosol] + 1,2-didodecanoyl-sn-glycerol 3-phosphate [cytosol] → ADP [cytosol] + H+ [cytosol] + Phosphate [cytosol] + 1,2-didodecanoyl-sn-glycerol 3-phosphate [periplasm]
   Genes: WP_052466310.1 or WP_052466533.1

33. Phosphatidate transport via ABC system (n-C16:0, periplasm)
   ATP [cytosol] + H2O [cytosol] + 1,2-dihexadecanoyl-sn-glycerol 3-phosphate [cytosol] → ADP [cytosol] + H+ [cytosol] + Phosphate [cytosol] + 1,2-dihexadecanoyl-sn-glycerol 3-phosphate [periplasm]
   Genes: WP_052466310.1 or WP_052466533.1

34. Phosphatidylethanolamine transport via ABC system (n-C12:0, periplasm)
   ATP [cytosol] + H2O [cytosol] + Phosphatidylethanolamine (didodecanoyl, n-C12:0) [cytosol] → ADP [cytosol] + H+ [cytosol] + Phosphate [cytosol] + Phosphatidylethanolamine (didodecanoyl, n-C12:0) [periplasm]
   Genes: WP_041139308.1 or WP_052466310.1 or WP_052466533.1

35. Phosphatidylethanolamine transport via ABC system (n-C14:0, periplasm)
   ATP [cytosol] + H2O [cytosol] + Phosphatidylethanolamine (ditetradecanoyl, n-C14:0) [cytosol] → ADP [cytosol] + H+ [cytosol] + Phosphate [cytosol] + Phosphatidylethanolamine (ditetradecanoyl, n-C14:0) [periplasm]
   Genes: WP_052466310.1 or WP_052466533.1

36. Phosphatidylethanolamine transport via ABC system (n-C14:1, periplasm)
   ATP [cytosol] + H2O [cytosol] + Phosphatidylethanolamine (ditetradec-7-enoyl, n-C14:1) [cytosol] → ADP [cytosol] + H+ [cytosol] + Phosphate [cytosol] + Phosphatidylethanolamine (ditetradec-7-enoyl, n-C14:1) [periplasm]
   Genes: WP_052466310.1 or WP_052466533.1

37. Phosphatidylethanolamine transport via ABC system (n-C16:0, periplasm)
   ATP [cytosol] + H2O [cytosol] + Phosphatidylethanolamine (dihexadecanoyl, n-C16:0) [cytosol] → ADP [cytosol] + H+ [cytosol] + Phosphate [cytosol] + Phosphatidylethanolamine (dihexadecanoyl, n-C16:0) [periplasm]
   Genes: WP_041139308.1 or WP_052466310.1 or WP_052466533.1

38. Phosphatidylethanolamine transport via ABC system (n-C16:1, periplasm)
   ATP [cytosol] + H2O [cytosol] + Phosphatidylethanolamine (dihexadec-9enoyl, n-C16:1) [cytosol] → ADP [cytosol] + H+ [cytosol] + Phosphate [cytosol] + Phosphatidylethanolamine (dihexadec-9enoyl, n-C16:1) [periplasm]
   Genes: WP_041139308.1 or WP_052466310.1 or WP_052466533.1

39. Phosphatidylethanolamine transport via ABC system (n-C18:0, periplasm)
   ATP [cytosol] + H2O [cytosol] + Phosphatidylethanolamine (dioctadecanoyl, n-C18:0) [cytosol] → ADP [cytosol] + H+ [cytosol] + Phosphate [cytosol] + Phosphatidylethanolamine (dioctadecanoyl, n-C18:0) [periplasm]
   Genes: WP_041139308.1 or WP_052466310.1 or WP_052466533.1

40. Phosphatidylethanolamine transport via ABC system (n-C18:1, periplasm)
   ATP [cytosol] + H2O [cytosol] + Phosphatidylethanolamine (dioctadec-11-enoyl, n-C18:1) [cytosol] → ADP [cytosol] + H+ [cytosol] + Phosphate [cytosol] + Phosphatidylethanolamine (dioctadec-11-enoyl, n-C18:1) [periplasm]
   Genes: WP_041139308.1 or WP_052466310.1 or WP_052466533.1

41. Phosphatidylglycerol transport via ABC system (n-C12:0, periplasm)
   ATP [cytosol] + H2O [cytosol] + Phosphatidylglycerol (didodecanoyl, n-C12:0) [cytosol] → ADP [cytosol] + H+ [cytosol] + Phosphate [cytosol] + Phosphatidylglycerol (didodecanoyl, n-C12:0) [periplasm]
   Genes: WP_052466310.1 or WP_052466533.1

42. Phosphatidylglycerol transport via ABC system (n-C14:0, periplasm)
   ATP [cytosol] + H2O [cytosol] + Phosphatidylglycerol (ditetradecanoyl, n-C14:0) [cytosol] → ADP [cytosol] + H+ [cytosol] + Phosphate [cytosol] + Phosphatidylglycerol (ditetradecanoyl, n-C14:0) [periplasm]
   Genes: WP_052466310.1 or WP_052466533.1

43. Phosphatidylglycerol transport via ABC system (n-C16:0, periplasm)
   ATP [cytosol] + H2O [cytosol] + Phosphatidylglycerol (dihexadecanoyl, n-C16:0) [cytosol] → ADP [cytosol] + H+ [cytosol] + Phosphate [cytosol] + Phosphatidylglycerol (dihexadecanoyl, n-C16:0) [periplasm]
   Genes: WP_052466310.1 or WP_052466533.1

44. Phosphatidylglycerol transport via ABC system (n-C16:1, periplasm)
   ATP [cytosol] + H2O [cytosol] + Phosphatidylglycerol (dihexadec-9-enoyl, n-C16:1) [cytosol] → ADP [cytosol] + H+ [cytosol] + Phosphate [cytosol] + Phosphatidylglycerol (dihexadec-9-enoyl, n-C16:1) [periplasm]
   Genes: WP_052466310.1 or WP_052466533.1

45. Phosphatidylglycerol transport via ABC system (n-C18:0, periplasm)
   ATP [cytosol] + H2O [cytosol] + Phosphatidylglycerol (dioctadecanoyl, n-C18:0) [cytosol] → ADP [cytosol] + H+ [cytosol] + Phosphate [cytosol] + Phosphatidylglycerol (dioctadecanoyl, n-C18:0) [periplasm]
   Genes: WP_052466310.1 or WP_052466533.1

46. Phosphatidylglycerol transport via ABC system (n-C18:1, periplasm)
   ATP [cytosol] + H2O [cytosol] + Phosphatidylglycerol (dioctadec-11-enoyl, n-C18:1) [cytosol] → ADP [cytosol] + H+ [cytosol] + Phosphate [cytosol] + Phosphatidylglycerol (dioctadec-11-enoyl, n-C18:1) [periplasm]
   Genes: WP_052466310.1 or WP_052466533.1

47. Phosphatidylglycerophosphate transport via ABC system (n-C12:0, periplasm)
   ATP [cytosol] + H2O [cytosol] + Phosphatidylglycerophosphate (didodecanoyl, n-C12:0) [cytosol] → ADP [cytosol] + H+ [cytosol] + Phosphate [cytosol] + Phosphatidylglycerophosphate (didodecanoyl, n-C12:0) [periplasm]
   Genes: WP_041139308.1 or WP_052466310.1 or WP_052466533.1

48. Phosphatidylglycerophosphate transport via ABC system (n-C14:0, periplasm)
   ATP [cytosol] + H2O [cytosol] + Phosphatidylglycerophosphate (ditetradecanoyl, n-C14:0) [cytosol] → ADP [cytosol] + H+ [cytosol] + Phosphate [cytosol] + Phosphatidylglycerophosphate (ditetradecanoyl, n-C14:0) [periplasm]
   Genes: WP_052466310.1 or WP_052466533.1

49. Phosphatidylglycerophosphate transport via ABC system (n-C16:0, periplasm)
   ATP [cytosol] + H2O [cytosol] + Phosphatidylglycerophosphate (dihexadecanoyl, n-C16:0) [cytosol] → ADP [cytosol] + H+ [cytosol] + Phosphate [cytosol] + Phosphatidylglycerophosphate (dihexadecanoyl, n-C16:0) [periplasm]
   Genes: WP_041139308.1 or WP_052466310.1 or WP_052466533.1

50. Phosphatidylglycerophosphate transport via ABC system (n-C18:0, periplasm)
   ATP [cytosol] + H2O [cytosol] + Phosphatidylglycerophosphate (dioctadecanoyl, n-C18:0) [cytosol] → ADP [cytosol] + H+ [cytosol] + Phosphate [cytosol] + Phosphatidylglycerophosphate (dioctadecanoyl, n-C18:0) [periplasm]
   Genes: WP_041139308.1 or WP_052466310.1 or WP_052466533.1

51. 3-phenylpropionate transport via proton symport, reversible (periplasm)
   H+ [periplasm] + Phenylpropanoate [periplasm] ⇌ H+ [cytosol] + Phenylpropanoate [cytosol]
   Genes: WP_041138850.1 or WP_082029268.1

52. Putrescine transport via ABC system (periplasm), EC 3.6.3.31
   ATP [cytosol] + H2O [cytosol] + Putrescine [periplasm] → ADP [cytosol] + H+ [cytosol] + Phosphate [cytosol] + Putrescine [cytosol]
   Genes: WP_041138612.1

53. Salmochelin S4 transport via ABC system periplasm
   ATP [cytosol] + H2O [cytosol] + Salmochelin-S4 [cytosol] → ADP [cytosol] + H+ [cytosol] + Phosphate [cytosol] + Salmochelin-S4 [periplasm]
   Genes: WP_041139307.1

54. Salicin transport via PEPPyr  periplasm
   Phosphoenolpyruvate [cytosol] + Salicin [periplasm] → Pyruvate [cytosol] + Salicin 6-phosphate [cytosol]
   Genes: WP_041139277.1 and WP_041139718.1 and WP_041139880.1